1461580.3 (emmamglass/ProbioticsAndWomensHealth): Caprolactam degradation
Organism: Neobacillus jeddahensis
3 reactions and 8 genes.
The model file names no subsystems; reactions are grouped by the subsystem or pathway that their identifiers have in BiGG, VMH, KEGG or MetaCyc, so a group may be only a fragment of its pathway.
Gene identifiers with a prefix, such as mgk:FSB76_22210, appear to be sequence matches in KEGG and can belong to other species.

reaction | equation | compartment | EC | gene rule | PMID
epsilon-Caprolactone lactonohydrolase | 2-Oxepanone + H2O => 6-Hydroxyhexanoate + H+ | cytosol | 3.1.1.-, 3.1.1.17 | mgk:FSB76_22210 or gmr:GmarT_39380 or lmoi:VV02_16325 or aac:Aaci_1055 or dov:DSCO28_21160 | -
N-cyclohexylformamide hydro-lyase | N-Cyclohexylformamide + H+ <=> Cyclohexyl isocyanide + H2O | cytosol | 4.2.1.103 | afi:Acife_1491 or bdf:WI26_18185 | -
dicarboxylate acyl-coa dehydrogenase (c6:0) | FADH2 + 5-Carboxy-2-pentenoyl-CoA => Adipyl-CoA + FAD | cytosol | 1.3.99.- | pasa:BAOM_1350 | -